Purine metabolism - Thauera sp. JM12B12
KEGG pathway thaj00230
Organism: Thauera sp. JM12B12 (Prokaryotes > Bacteria > Betaproteobacteria > Thauera)
Genes are placed on KEGG's reference pathway by orthology. The organism may not use every step.
Only part of this genome's gene assignments is listed here.
Class: Metabolism > Nucleotide metabolism

[De novo purine biosynthesis, PRPP + glutamine => IMP (module M00048, complete in this genome)]
Step 1: 5-Phospho-alpha-D-ribose 1-diphosphate + L-Glutamine => 5-Phosphoribosylamine. 5-Phosphoribosylamine + Diphosphate + L-Glutamate <=> L-Glutamine + 5-Phospho-alpha-D-ribose 1-diphosphate + H2O (R01072, EC 2.4.2.14). Catalysed by amidophosphoribosyltransferase: purF (AAG895_06665).
Step 2: 5-Phosphoribosylamine => 5'-Phosphoribosylglycinamide. Reaction R04144.
Step 3: 5'-Phosphoribosylglycinamide => 5'-Phosphoribosyl-N-formylglycinamide. Reaction R04325 or R06974.
Step 4: 5'-Phosphoribosyl-N-formylglycinamide => 2-(Formamido)-N1-(5'-phosphoribosyl)acetamidine. ATP + 5'-Phosphoribosyl-N-formylglycinamide + L-Glutamine + H2O <=> ADP + Orthophosphate + 2-(Formamido)-N1-(5'-phosphoribosyl)acetamidine + L-Glutamate (R04463, EC 6.3.5.3). Catalysed by phosphoribosylformylglycinamidine synthase: purL (AAG895_06110).
Step 5: 2-(Formamido)-N1-(5'-phosphoribosyl)acetamidine => Aminoimidazole ribotide. ATP + 2-(Formamido)-N1-(5'-phosphoribosyl)acetamidine <=> ADP + Orthophosphate + Aminoimidazole ribotide (R04208, EC 6.3.3.1). Catalysed by phosphoribosylformylglycinamidine cyclo-ligase: purM (AAG895_12645).
Step 6: Aminoimidazole ribotide => 5-Carboxyamino-1-(5-phospho-D-ribosyl)imidazole. Reaction R07404.
Step 7: 5-Carboxyamino-1-(5-phospho-D-ribosyl)imidazole <=> 1-(5-Phospho-D-ribosyl)-5-amino-4-imidazolecarboxylate. Reaction R07405.
Step 8: 1-(5-Phospho-D-ribosyl)-5-amino-4-imidazolecarboxylate <=> 1-(5'-Phosphoribosyl)-5-amino-4-(N-succinocarboxamide)-imidazole. Reaction R04591.
Step 9: 1-(5'-Phosphoribosyl)-5-amino-4-(N-succinocarboxamide)-imidazole <=> 1-(5'-Phosphoribosyl)-5-amino-4-imidazolecarboxamide. 1-(5'-Phosphoribosyl)-5-amino-4-(N-succinocarboxamide)-imidazole <=> Fumarate + 1-(5'-Phosphoribosyl)-5-amino-4-imidazolecarboxamide (R04559, EC 4.3.2.2). Catalysed by adenylosuccinate lyase: purB (AAG895_15410).
Step 10: 1-(5'-Phosphoribosyl)-5-amino-4-imidazolecarboxamide => 1-(5'-Phosphoribosyl)-5-formamido-4-imidazolecarboxamide. 10-Formyltetrahydrofolate + 1-(5'-Phosphoribosyl)-5-amino-4-imidazolecarboxamide <=> Tetrahydrofolate + 1-(5'-Phosphoribosyl)-5-formamido-4-imidazolecarboxamide (R04560, EC 2.1.2.3). Catalysed by phosphoribosylaminoimidazolecarboxamide formyltransferase / IMP cyclohydrolase: purH (AAG895_05415).
Step 11: 1-(5'-Phosphoribosyl)-5-formamido-4-imidazolecarboxamide <=> IMP. IMP + H2O <=> 1-(5'-Phosphoribosyl)-5-formamido-4-imidazolecarboxamide (R01127, EC 3.5.4.10). Catalysed by phosphoribosylaminoimidazolecarboxamide formyltransferase / IMP cyclohydrolase: purH.

[Adenine ribonucleotide biosynthesis, IMP => ADP,ATP (module M00049, complete in this genome)]
Step 1: IMP => N6-(1,2-Dicarboxyethyl)-AMP. Reaction R01135.
Step 2: N6-(1,2-Dicarboxyethyl)-AMP => AMP. N6-(1,2-Dicarboxyethyl)-AMP <=> Fumarate + AMP (R01083, EC 4.3.2.2). Catalysed by adenylosuccinate lyase: purB.
Step 3: AMP <=> ADP. Reaction R00127 or R00333.
Step 4: ADP <=> ATP. ATP + NDP <=> ADP + Nucleoside triphosphate (R00331, EC 2.7.4.6). Catalysed by nucleoside-diphosphate kinase: ndk (AAG895_15320).

[Guanine ribonucleotide biosynthesis, IMP => GDP,GTP (module M00050, partly present)]
Step 1: IMP => Xanthosine 5'-phosphate. Reaction R01130.
Step 2: Xanthosine 5'-phosphate => GMP. ATP + Xanthosine 5'-phosphate + Ammonia <=> AMP + Diphosphate + GMP (R01230, EC 6.3.5.2). Catalysed by GMP synthase (glutamine-hydrolysing): guaA (AAG895_08455). Alternatively: ATP + Xanthosine 5'-phosphate + L-Glutamine + H2O <=> AMP + Diphosphate + GMP + L-Glutamate (R01231, EC 6.3.5.2). Catalysed by GMP synthase (glutamine-hydrolysing): guaA.
Step 3: GMP <=> GDP. Reaction R00332.
Step 4: GDP <=> GTP. ATP + GDP <=> ADP + GTP (R00330, EC 2.7.4.6). Catalysed by nucleoside-diphosphate kinase: ndk.

[Further reactions]
- IMP => Inosine. IMP + H2O <=> Inosine + Orthophosphate (R01126, EC 3.1.3.5). Catalysed by 5'/3'-nucleotidase: surE (AAG895_06855).
- AMP => Adenosine. AMP + H2O <=> Adenosine + Orthophosphate (R00183, EC 3.1.3.5). Catalysed by 5'/3'-nucleotidase: surE.
- Allantoate <=> Urea. Allantoate + H2O <=> (S)-Ureidoglycolate + Urea (R02422, EC 3.5.3.4). Catalysed by allantoicase: alc (AAG895_14075).
- GMP => Guanosine. GMP + H2O <=> Guanosine + Orthophosphate (R01227, EC 3.1.3.5). Catalysed by 5'/3'-nucleotidase: surE.
- dADP <=> dATP. ATP + dADP <=> ADP + dATP (R01137, EC 2.7.4.6). Catalysed by nucleoside-diphosphate kinase: ndk.
- dAMP <=> Deoxyadenosine. dAMP + H2O <=> Deoxyadenosine + Orthophosphate (R02088, EC 3.1.3.5). Catalysed by 5'/3'-nucleotidase: surE.
- Xanthosine 5'-phosphate => Xanthosine. Xanthosine 5'-phosphate + H2O <=> Xanthosine + Orthophosphate (R02719, EC 3.1.3.5). Catalysed by 5'/3'-nucleotidase: surE.
- Urea => HCO3- + Ammonia. Urea + 2 H2O <=> HCO3- + 2 Ammonia (R13420, EC 3.5.1.5). Catalysed by urease subunit alpha: ureC (AAG895_02560); urease subunit gamma: ureA (AAG895_02550).
- dGDP <=> dGTP. ATP + dGDP <=> ADP + dGTP (R01857, EC 2.7.4.6). Catalysed by nucleoside-diphosphate kinase: ndk.
- dGMP <=> Deoxyguanosine. dGMP + H2O <=> Deoxyguanosine + Orthophosphate (R01968, EC 3.1.3.5). Catalysed by 5'/3'-nucleotidase: surE.
- N6-Succino-2-amino-2'-deoxyadenylate => dZMP. N6-Succino-2-amino-2'-deoxyadenylate <=> dZMP + Fumarate (R12851, EC 4.3.2.2). Catalysed by adenylosuccinate lyase: purB.
- dZDP => dZTP. dZDP + ATP <=> dZTP + ADP (R12853, EC 2.7.4.6). Catalysed by nucleoside-diphosphate kinase: ndk.
- IDP <=> ITP. ATP + IDP <=> ADP + ITP (R00722, EC 2.7.4.6). Catalysed by nucleoside-diphosphate kinase: ndk.
- dIDP <=> dITP. ATP + dIDP <=> ADP + dITP (R03530, EC 2.7.4.6). Catalysed by nucleoside-diphosphate kinase: ndk.
- 3'-AMP => Adenosine. 3'-AMP + H2O <=> Adenosine + Orthophosphate (R01562, EC 3.1.3.6). Catalysed by 5'/3'-nucleotidase: surE.
- Guanosine 3'-phosphate => Guanosine. Guanosine 3'-phosphate + H2O <=> Guanosine + Orthophosphate (R02148, EC 3.1.3.6). Catalysed by 5'/3'-nucleotidase: surE.
- Sulfate => Adenylyl sulfate. ATP + Sulfate <=> Diphosphate + Adenylyl sulfate (R00529, EC 2.7.7.4). Catalysed by sulfate adenylyltransferase subunit 1: cysN (AAG895_03285); sulfate adenylyltransferase subunit 2: cysD (AAG895_03290), cysD (AAG895_10210).

[Modules complete in this genome]
- De novo purine biosynthesis, PRPP + glutamine => IMP (M00048)
- Adenine ribonucleotide biosynthesis, IMP => ADP,ATP (M00049)
